A KEGG organism pathway
Organism: Leptospira interrogans serovar Lai 56601 (Prokaryotes > Bacteria > Spirochaetota > Leptospira)
Genes are placed on KEGG's reference pathway by orthology. The organism may not use every step.

Reaction sequence 1 (genes listed for only part of it):
1. CO2 + D-Ribulose 1,5-bisphosphate => 3-Phospho-D-glycerate. Reaction R00024. No gene is listed for this step.
2. 3-Phospho-D-glycerate => 3-Phospho-D-glyceroyl phosphate. ATP + 3-Phospho-D-glycerate <=> ADP + 3-Phospho-D-glyceroyl phosphate (R01512, EC 2.7.2.3). Catalysed by phosphoglycerate kinase: pgk (LA_1703).
3. 3-Phospho-D-glyceroyl phosphate => D-Glyceraldehyde 3-phosphate. D-Glyceraldehyde 3-phosphate + Orthophosphate + NAD+ <=> 3-Phospho-D-glyceroyl phosphate + NADH + H+ (R01061, EC 1.2.1.12). Catalysed by glyceraldehyde 3-phosphate dehydrogenase (phosphorylating): gapA (LA_1704).
4. D-Glyceraldehyde 3-phosphate <=> Glycerone phosphate (R01015, EC 5.3.1.1). Catalysed by triosephosphate isomerase (TIM): tpiA (LA_1696).
5. D-Glyceraldehyde 3-phosphate + Glycerone phosphate => D-Fructose 1,6-bisphosphate. D-Fructose 1,6-bisphosphate <=> Glycerone phosphate + D-Glyceraldehyde 3-phosphate (R01068, EC 4.1.2.13). Catalysed by fructose-bisphosphate aldolase, class I: fbaB (LA_1532).
6. D-Fructose 1,6-bisphosphate => D-Fructose 6-phosphate. D-Fructose 1,6-bisphosphate + H2O <=> D-Fructose 6-phosphate + Orthophosphate (R00762, EC 3.1.3.11). Catalysed by fructose-1,6-bisphosphatase I: fbp (LA_2226).
7. D-Fructose 6-phosphate + D-Glyceraldehyde 3-phosphate <=> D-Erythrose 4-phosphate + D-Xylulose 5-phosphate (R01067, EC 2.2.1.1). Catalysed by transketolase: LA_3219, LA_1586, LA_2632, LA_1585.
8. D-Erythrose 4-phosphate + Glycerone phosphate => Sedoheptulose 1,7-bisphosphate. Sedoheptulose 1,7-bisphosphate <=> Glycerone phosphate + D-Erythrose 4-phosphate (R01829, EC 4.1.2.13). Catalysed by fructose-bisphosphate aldolase, class I: fbaB.
9. From the product of step 7: D-Erythrose 4-phosphate + D-Fructose 6-phosphate => Sedoheptulose 7-phosphate + D-Glyceraldehyde 3-phosphate. Sedoheptulose 7-phosphate + D-Glyceraldehyde 3-phosphate <=> D-Erythrose 4-phosphate + D-Fructose 6-phosphate (R08575, EC 2.2.1.2). Catalysed by transaldolase: mipB (LA_2286).
10. From the product of step 8: Sedoheptulose 1,7-bisphosphate => Sedoheptulose 7-phosphate. Reaction R01845. No gene is listed for this step.
11. Sedoheptulose 7-phosphate + D-Glyceraldehyde 3-phosphate <=> D-Ribose 5-phosphate + D-Xylulose 5-phosphate (R01641, EC 2.2.1.1). Catalysed by transketolase: LA_3219, LA_1586, LA_2632, LA_1585.
12. D-Ribose 5-phosphate <=> D-Ribulose 5-phosphate (R01056, EC 5.3.1.6). Catalysed by ribose 5-phosphate isomerase B: rpiB (LA_0369).
13. From the product of step 11: D-Xylulose 5-phosphate => D-Ribulose 5-phosphate. D-Ribulose 5-phosphate <=> D-Xylulose 5-phosphate (R01529, EC 5.1.3.1). Catalysed by ribulose-phosphate 3-epimerase: rpe (LA_2394).
14. D-Ribulose 5-phosphate => D-Ribulose 1,5-bisphosphate. Reaction R01523. No gene is listed for this step.

Further reactions:
Oxaloacetate => (S)-Malate. (S)-Malate + NAD+ <=> Oxaloacetate + NADH + H+ (R00342, EC 1.1.1.37). Catalysed by malate dehydrogenase: mdh (LA_2139).
Oxaloacetate => Phosphoenolpyruvate. ATP + Oxaloacetate <=> ADP + Phosphoenolpyruvate + CO2 (R00341, EC 4.1.1.49). Catalysed by phosphoenolpyruvate carboxykinase (ATP): pckA (LA_0251).
(S)-Malate <=> Pyruvate + CO2. (S)-Malate + NADP+ <=> Pyruvate + CO2 + NADPH + H+ (R00216, EC 1.1.1.40). Catalysed by malate dehydrogenase (oxaloacetate-decarboxylating)(NADP+): sfcA (LA_0181).

The pathway described above: Carbon fixation in photosynthetic organisms - Leptospira interrogans serovar Lai 56601
KEGG pathway lil00710
Class: Metabolism > Energy metabolism
